One subsystem of Model Exported from COBRA Toolbox (CarolinSchulte/bacteroid-metabolism), a genome-scale metabolic model of an organism or community that the file does not name: 9 reactions and 11 genes.

- ATP + L-Aspartate ⇌ ADP + 4-Phospho-L-aspartate in the cytosol_0. aspartate kinase (EC 2.7.2.4), encoded by RL_RS22100. AspC detected in bacteroid proteome; insertions cause growth defects on minimal media according to Wheatley et al. 2017
- NADPH + H+ + 4-Phospho-L-aspartate → NADP + Phosphate + L-Aspartate4-semialdehyde in the cytosol_0. aspartate-semialdehyde dehydrogenase (EC 1.2.1.11), encoded by RL_RS24260. Asd detected in bacteroid proteome
- Pyruvate + L-Aspartate4-semialdehyde → 2 H2O + H+ + Dihydrodipicolinate in the cytosol_0. dihydrodipicolinate synthase (EC 4.2.1.52), encoded by RL_RS07805 and (RL_RS26375 or RL_RS28740). All proteins detected in bacteroid proteome; RL_RS32965 also predicted to have this function, but only insertions in mosA and RL_RS26375 cause growth defects in minimal media according to Wheatley et al. 2017
- NADP + tetrahydrodipicolinate ⇌ NADPH + H+ + Dihydrodipicolinate in the cytosol_0. dihydrodipicolinate reductase (EC 1.3.1.26), encoded by RL_RS00950. DapB1 detected in bacteroid proteome; gene essential for growth on minimal media according to Wheatley et al. 2017
- H2O + Succinyl-CoA + tetrahydrodipicolinate ⇌ CoA + N-Succinyl-L-2-amino-6-oxopimelate in the cytosol_0. 2-3-4-5-tetrahydropyridine-2-carboxylate N-succinyltransferase (EC 2.3.1.117), encoded by RL_RS02275. DapD detected in bacteroid proteome; gene essential for growth on minimal media according to Wheatley et al. 2017
- L-Glutamate + N-Succinyl-L-2-amino-6-oxopimelate → 2-Oxoglutarate + N-Succinyl-L-2,6-diaminopimelate in the cytosol_0. N-Succinyl-L-2,6-diaminoheptanedioate:2-ocoglytarate (EC 2.6.1.17), encoded by RL_RS02885. GabT2 detected in bacteroid proteome; insertions cause growth defects on minimal media according to Wheatley et al. 2017
- H2O + N-Succinyl-L-2,6-diaminopimelate ⇌ Succinate + LL-2,6-Diaminopimelate in the cytosol_0. succinyl-diaminopimelate desuccinylase (EC 3.5.1.18), encoded by RL_RS02270. DapE detected in bacteroid proteome; gene essential for growth on minimal media according to Wheatley et al. 2017
- LL-2,6-Diaminopimelate ⇌ meso-2,6-Diaminopimelate in the cytosol_0. diaminopimelate epimerase (EC 5.1.1.7), encoded by RL_RS23415. Gene essential for growth on minimal media according to Wheatley et al. 2017
- H+ + meso-2,6-Diaminopimelate → CO2 + L-Lysine in the cytosol_0. diaminopimelate decarboxylase (DAP decarboxylate) (EC 4.1.1.20), encoded by RL_RS22305. LysA detected in bacteroid proteome; insertions in the gene cause growth defects on minimal media according to Wheatley et al. 2017

Genes: RL_RS22305, RL_RS22100, RL_RS24260, RL_RS07805, RL_RS26375, RL_RS28740, RL_RS02270, RL_RS23415, RL_RS00950, RL_RS02275, RL_RS02885

Subsystem: Lysine metabolism